A KEGG organism pathway
Organism: Arthrobacter sp. ZXY-2 (Prokaryotes > Bacteria > Actinomycetota > Arthrobacter)
Derived from the reference map by orthology, which does not show that the pathway is active here.

Reactions
- Dolichyl phosphate D-mannose + [Protein]-L-serine <=> Dolichyl phosphate + G13027 (R07620, EC 2.4.1.109). Catalysed by dolichyl-phosphate-mannose-protein mannosyltransferase: ARZXY2_2695.

The pathway described above: Other types of O-glycan biosynthesis - Arthrobacter sp. ZXY-2
KEGG pathway arx00514
Class: Metabolism > Glycan biosynthesis and metabolism

O-linked glycosylation is the attachment of monosaccharides to the hydroxyl groups of amino acids, mostly serine and threonine, and is found in eukaryotes, archaea and bacteria. O-glycans exhibit diverse types of modifications where the innermost monosaccharide is N-acetylgalactosamine (map00512), mannose in mammals (map00515), and others (this map) including N-acetylglucosamine, fucose, glucose, galactose, mannose in yeast and arabinose in plants.
